Reduced_model_CF_ZeLa_P4_Bio145 (LewisLabUCSD/iCHO3K): TETRAHYDROBIOPTERIN METABOLISM
Organism: an organism or community that the file does not name
15 reactions and 8 genes.

reaction | equation | compartment | EC | gene rule | PMID
GTP cyclohydrolase I | h2o + gtp c10h12n5o14p3 -> H+ + formate + 2-amino-4-hydroxy-6-(erythro-1,2,3-trihydroxypropyl)dihydropteridine triphosphate | cytosol | 3.5.4.16 | Gch1 | -
6-pyruvoyltetrahydropterin synthase | 2-amino-4-hydroxy-6-(erythro-1,2,3-trihydroxypropyl)dihydropteridine triphosphate -> inorganic triphosphate + 6-pyruvoyl-5,6,7,8-tetrahydropterin | cytosol | 4.2.3.12 | Pts | -
sepiapterin reductase | 2 H+ + 2 NADPH + 6-pyruvoyl-5,6,7,8-tetrahydropterin -> 2 NADP+ + tetrahydrobiopterin | cytosol | 1.1.1.153 | Spr | -
NADPH:6,7-dihydropteridine oxidoreductase Folate biosynthesis EC:1.5.1.34 | H+ + NADPH + 6,7-dihydrobiopterin <-> NADP+ + tetrahydrobiopterin | cytosol | - | Qdpr | -
L-Tryptophan, Tetrahydrobiopterin:Oxygen Oxidoreductase (5-Hydroxylating) | o2 + l-tryptophan + tetrahydrobiopterin -> h2o + 6,7-dihydrobiopterin + 5-hydroxy-l-tryptophan | cytosol | - | Tph1 or Tph2 | -
6,7-dihydropteridine reductase | H+ + NADH + 6,7-dihydrobiopterin -> NAD+ + tetrahydrobiopterin | cytosol | 1.5.1.34 | Qdpr | -
6-Lactoyl-5,6,7,8-tetrahydropterin:NADP+ 2-oxidoreductase | H+ + NADPH + 6-pyruvoyl-5,6,7,8-tetrahydropterin -> NADP+ + 6-lactoyl-5,6,7,8-tetrahydropterin | cytosol | 1.1.1.153, 1.1.1.220 | Spr | -
L-Tryptophan,tetrahydrobiopterin:oxygen oxidoreductase (5-hydroxylating) Tryptophan metabolism EC:1.14.16.4 | H+ + NADPH + 6-lactoyl-5,6,7,8-tetrahydropterin -> NADP+ + tetrahydrobiopterin | cytosol | 1.1.1.153 | Spr | -
2-Amino-4-hydroxy-6-(erythro-1,2,3-trihydroxypropyl) dihydropteridine triphosphate 7,8-8,9-dihydrolase Folate biosynthesis EC:3.5.4.16 | 4 H+ + h2o + 2-amino-4-hydroxy-6-(erythro-1,2,3-trihydroxypropyl)dihydropteridine triphosphate <-> 2,5-diamino-6-(5-triphosphoryl-3,4-trihydroxy-2-oxopentyl)- amino-4-oxopyrimidine | cytosol | 3.5.4.16 | Gch1 | -
2,5-diaminopyrimidine nucleoside triphosphate mutase EC:3.5.4.16 | 2,5-diaminopyrimidine nucleoside triphosphate <-> 2,5-diamino-6-(5-triphosphoryl-3,4-trihydroxy-2-oxopentyl)- amino-4-oxopyrimidine | cytosol | 3.5.4.16 | Gch1 | -
GTP cyclohydrolase I, nuclear | h2o + gtp c10h12n5o14p3 -> H+ + formate + 7,8-dihydroneopterin 3'-triphosphate(4-) | nucleus | 3.5.4.16 | Gch1 | -
6-pyruvoyltetrahydropterin synthase, nuclear | 7,8-dihydroneopterin 3'-triphosphate(4-) -> triphosphate(4-) + 6-pyruvoyl-5,6,7,8-tetrahydropterin | nucleus | 4.2.3.12 | Pts | -
sepiapterin reductase, nuclear | 2 H+ + 2 nadph(-4) + 6-pyruvoyl-5,6,7,8-tetrahydropterin -> 2 nadp(-3) + tetrahydrobiopterin | nucleus | 1.1.1.153 | Spr | -
RE0830 | tetrahydrobiopterin-4a-carbinolamine <-> h2o + 7,8-dihydrobiopterin | cytosol | - | Pcbd1 or Pcbd2 | -
GTP 7,8-8,9-dihydrolase | 4 H+ + h2o + gtp c10h12n5o14p3 -> formamidopyrimidine nucleoside triphosphate | cytosol | 3.5.4.16 | Gch1 | -